Tetracycline biosynthesis in Helicobacter pylori (strain SJM180)
Subsystem of Path2Models BMID000000141166, a genome-scale metabolic model of Helicobacter pylori (strain SJM180). It holds 1 reaction and 4 genes.
The model assigns no subsystems; reactions are grouped by the KEGG pathway of their KEGG reaction, so a group may be only a fragment of its pathway. Arrows are two-way because the pipeline did not curate directions.

1. Acetyl-CoA:carbon-dioxide ligase (ADP-forming) (MNXR358_i), EC 6.4.1.2
   H(+) + malonyl-CoA(5-) + ADP + phosphate <-> acetyl-CoA(4-) + ATP + bicarbonate  (intracellular)
   Genes: HPSJM_02825 or HPSJM_04845 or HPSJM_05335 or HPSJM_05340

Genes: HPSJM_02825, HPSJM_04845, HPSJM_05335, HPSJM_05340